Roseibacterium-elongatum (paromita98/RECONSTRUCTION-OF-GENOME-SCALE-METABOLIC-MODEL): L-arginine degradation I (arginase pathway)
Organism: Roseicyclus elongatus
9 reactions and 4 genes.

reaction | equation | compartment | EC | gene rule | PMID
L-Arginine amidinohydrolase | H2O + L-Arginine -> Urea + Ornithine | cytosol | 3.5.3.1 | - | -
L-Ornithine:2-oxo-acid aminotransferase | 2-Oxoglutarate + Ornithine <-> L-Glutamate + L-Glutamate5-semialdehyde | cytosol | 2.6.1.13 | - | -
L-Glutamate 5-semialdehyde:NAD+ oxidoreductase | H2O + NAD + L-Glutamate5-semialdehyde -> 2 H+ + NADH + L-Glutamate | cytosol | 1.2.1.88, 1.5.1.12 | NZ_CP004372_1_2198498_2197077 or NZ_CP004372_1_2948717_2951722 or NZ_CP004372_1_3537424_3536006 or NZ_CP004372_1_776110_774680 | -
L-ornithine:2-oxoglutarate aminotransferase | 2-Oxoglutarate + Ornithine -> H2O + H+ + L-Glutamate + 3,4-Dihydro-2H-Pyrrole-2-carboxylate | cytosol | 2.6.1.13 | - | -
(S)-1-pyrroline-5-carboxylate:NAD+ oxidoreductase | 2 H2O + NAD + 1-Pyrroline-5-carboxylate -> H+ + NADH + L-Glutamate | cytosol | 1.2.1.88, 1.5.1.12 | NZ_CP004372_1_2198498_2197077 or NZ_CP004372_1_2948717_2951722 or NZ_CP004372_1_3537424_3536006 or NZ_CP004372_1_776110_774680 | -
(S)-1-pyrroline-5-carboxylate:NADP+ oxidoreductase | 2 H2O + NADP + 1-Pyrroline-5-carboxylate -> H+ + L-Glutamate + NADPH | cytosol | 1.2.1.88, 1.5.1.12 | NZ_CP004372_1_2198498_2197077 or NZ_CP004372_1_2948717_2951722 or NZ_CP004372_1_3537424_3536006 or NZ_CP004372_1_776110_774680 | -
L-1-Pyrroline-3-hydroxy-5-carboxylate:NAD+ oxidoreductase | 2 H2O + NAD + 3-Hydroxy-L-1-pyrroline-5-carboxylate <-> H+ + NADH + 4-Hydroxy-L-glutamate | cytosol | 1.2.1.88, 1.5.1.12 | NZ_CP004372_1_2198498_2197077 or NZ_CP004372_1_2948717_2951722 or NZ_CP004372_1_3537424_3536006 or NZ_CP004372_1_776110_774680 | -
L-1-Pyrroline-3-hydroxy-5-carboxylate:NADP+ oxidoreductase | 2 H2O + NADP + 3-Hydroxy-L-1-pyrroline-5-carboxylate <-> H+ + NADPH + 4-Hydroxy-L-glutamate | cytosol | 1.2.1.88, 1.5.1.12 | NZ_CP004372_1_2198498_2197077 or NZ_CP004372_1_2948717_2951722 or NZ_CP004372_1_3537424_3536006 or NZ_CP004372_1_776110_774680 | -
L-erythro-4-Hydroxyglutamate:NAD+ oxidoreductase | 2 H+ + NADH + 4-Hydroxy-L-glutamate <-> H2O + NAD + L-4-Hydroxyglutamatesemialdehyde | cytosol | 1.5.5.2 | NZ_CP004372_1_2198498_2197077 or NZ_CP004372_1_2948717_2951722 or NZ_CP004372_1_3537424_3536006 or NZ_CP004372_1_776110_774680 | -

Genes: NZ_CP004372_1_2198498_2197077, NZ_CP004372_1_2948717_2951722, NZ_CP004372_1_3537424_3536006, NZ_CP004372_1_776110_774680